Pathway: Microbial metabolism in diverse environments - Bradyrhizobium pachyrhizi (part 1 of 3)
KEGG pathway bpah01120
Organism: Bradyrhizobium pachyrhizi (Prokaryotes > Bacteria > Alphaproteobacteria > Bradyrhizobium)
Projected from a reference pathway through KEGG orthologs, so not all of it need apply to this organism.
Class: Pathway map

## Reductive pentose phosphate cycle (Calvin cycle) (module M00165, complete in this genome)
1. CO2 + D-Ribulose 1,5-bisphosphate <=> 3-Phospho-D-glycerate. D-Ribulose 1,5-bisphosphate + CO2 + H2O <=> 2 3-Phospho-D-glycerate (R00024, EC 4.1.1.39). Catalysed by ribulose-bisphosphate carboxylase large chain: QA639_16800; ribulose-bisphosphate carboxylase small chain: QA639_16805.
2. 3-Phospho-D-glycerate <=> 3-Phospho-D-glyceroyl phosphate. ATP + 3-Phospho-D-glycerate <=> ADP + 3-Phospho-D-glyceroyl phosphate (R01512, EC 2.7.2.3). Catalysed by phosphoglycerate kinase: QA639_36860.
3. 3-Phospho-D-glyceroyl phosphate <=> D-Glyceraldehyde 3-phosphate. D-Glyceraldehyde 3-phosphate + Orthophosphate + NAD+ <=> 3-Phospho-D-glyceroyl phosphate + NADH + H+ (R01061, EC 1.2.1.12). Catalysed by glyceraldehyde 3-phosphate dehydrogenase (phosphorylating): gap (QA639_36855).
4. D-Glyceraldehyde 3-phosphate <=> Glycerone phosphate (R01015, EC 5.3.1.1). Catalysed by triosephosphate isomerase (TIM): tpiA (QA639_23625).
5. D-Glyceraldehyde 3-phosphate + Glycerone phosphate <=> D-Fructose 1,6-bisphosphate. D-Fructose 1,6-bisphosphate <=> Glycerone phosphate + D-Glyceraldehyde 3-phosphate (R01068, EC 4.1.2.13). Catalysed by fructose 1,6-bisphosphate aldolase/phosphatase: QA639_13975; fructose-bisphosphate aldolase, class I: QA639_36870; fructose-bisphosphate aldolase, class II: fba (QA639_16795), fba (QA639_36865).
6. D-Fructose 1,6-bisphosphate <=> D-Fructose 6-phosphate. D-Fructose 1,6-bisphosphate + H2O <=> D-Fructose 6-phosphate + Orthophosphate (R00762, EC 3.1.3.11). Catalysed by fructose 1,6-bisphosphate aldolase/phosphatase: QA639_13975; fructose-1,6-bisphosphatase I: QA639_16780; fructose-1,6-bisphosphatase II / sedoheptulose-1,7-bisphosphatase: glpX (QA639_20760).
7. D-Fructose 6-phosphate + D-Glyceraldehyde 3-phosphate <=> D-Erythrose 4-phosphate + D-Xylulose 5-phosphate (R01067, EC 2.2.1.1). Catalysed by transketolase: tkt (QA639_16790), QA639_35385, QA639_35390, tkt (QA639_36850).
8. D-Erythrose 4-phosphate + Glycerone phosphate <=> Sedoheptulose 1,7-bisphosphate. Sedoheptulose 1,7-bisphosphate <=> Glycerone phosphate + D-Erythrose 4-phosphate (R01829, EC 4.1.2.13). Catalysed by fructose-bisphosphate aldolase, class I: QA639_36870; fructose-bisphosphate aldolase, class II: fba.
9. From the product of step 7: D-Erythrose 4-phosphate + D-Fructose 6-phosphate <=> Sedoheptulose 7-phosphate + D-Glyceraldehyde 3-phosphate. Sedoheptulose 7-phosphate + D-Glyceraldehyde 3-phosphate <=> D-Erythrose 4-phosphate + D-Fructose 6-phosphate (R08575, EC 2.2.1.2). Catalysed by transaldolase / glucose-6-phosphate isomerase: QA639_32070.
10. From the product of step 8: Sedoheptulose 1,7-bisphosphate <=> Sedoheptulose 7-phosphate. Sedoheptulose 1,7-bisphosphate + H2O <=> Sedoheptulose 7-phosphate + Orthophosphate (R01845, EC 3.1.3.11, 3.1.3.37). Catalysed by fructose-1,6-bisphosphatase II / sedoheptulose-1,7-bisphosphatase: glpX.
11. Sedoheptulose 7-phosphate + D-Glyceraldehyde 3-phosphate <=> D-Ribose 5-phosphate + D-Xylulose 5-phosphate (R01641, EC 2.2.1.1). Catalysed by transketolase: tkt, QA639_35385, QA639_35390.
12. D-Ribose 5-phosphate <=> D-Ribulose 5-phosphate (R01056, EC 5.3.1.6). Catalysed by ribose 5-phosphate isomerase A: rpiA (QA639_18165).
13. From the product of step 11: D-Xylulose 5-phosphate <=> D-Ribulose 5-phosphate. D-Ribulose 5-phosphate <=> D-Xylulose 5-phosphate (R01529, EC 5.1.3.1). Catalysed by ribulose-phosphate 3-epimerase: rpe (QA639_27705).
14. D-Ribulose 5-phosphate <=> D-Ribulose 1,5-bisphosphate. ATP + D-Ribulose 5-phosphate <=> ADP + D-Ribulose 1,5-bisphosphate (R01523, EC 2.7.1.19). Catalysed by phosphoribulokinase: QA639_16785.

## Pentose phosphate pathway (Pentose phosphate cycle) (module M00004, complete in this genome)
1. beta-D-Glucose 6-phosphate <=> D-Glucono-1,5-lactone 6-phosphate. beta-D-Glucose 6-phosphate + NADP+ <=> D-Glucono-1,5-lactone 6-phosphate + NADPH + H+ (R02736, EC 1.1.1.363, 1.1.1.49). Catalysed by glucose-6-phosphate 1-dehydrogenase: zwf (QA639_13255), zwf (QA639_32080). Alternatively: beta-D-Glucose 6-phosphate + NAD+ <=> D-Glucono-1,5-lactone 6-phosphate + NADH + H+ (R10907, EC 1.1.1.363). Catalysed by glucose-6-phosphate 1-dehydrogenase: zwf.
2. D-Glucono-1,5-lactone 6-phosphate <=> 6-Phospho-D-gluconate. D-Glucono-1,5-lactone 6-phosphate + H2O <=> 6-Phospho-D-gluconate (R02035, EC 3.1.1.31). Catalysed by 6-phosphogluconolactonase: pgl (QA639_32085).
3. 6-Phospho-D-gluconate <=> D-Ribulose 5-phosphate. 6-Phospho-D-gluconate + NADP+ <=> D-Ribulose 5-phosphate + CO2 + NADPH + H+ (R01528, EC 1.1.1.44). Catalysed by 6-phosphogluconate dehydrogenase: gnd (QA639_32075). Alternatively: 6-Phospho-D-gluconate + NAD+ <=> D-Ribulose 5-phosphate + CO2 + NADH + H+ (R10221, EC 1.1.1.343). Catalysed by 6-phosphogluconate dehydrogenase: gnd.
4. D-Ribulose 5-phosphate <=> D-Xylulose 5-phosphate. Reaction R01529 (rpe), as in step 13 of module M00165.
5. From the product of step 3: D-Ribulose 5-phosphate <=> D-Ribose 5-phosphate. Reaction R01056 (rpiA), as in step 12 of module M00165.
6. D-Ribose 5-phosphate + D-Xylulose 5-phosphate <=> Sedoheptulose 7-phosphate + D-Glyceraldehyde 3-phosphate. Reaction R01641 (tkt, QA639_35385, QA639_35390), as in step 11 of module M00165.
7. Sedoheptulose 7-phosphate + D-Glyceraldehyde 3-phosphate <=> D-Erythrose 4-phosphate + D-Fructose 6-phosphate. Reaction R08575 (QA639_32070), as in step 9 of module M00165.
8. D-Erythrose 4-phosphate + D-Xylulose 5-phosphate <=> D-Fructose 6-phosphate + D-Glyceraldehyde 3-phosphate. Reaction R01067 (tkt, QA639_35385, QA639_35390), as in step 7 of module M00165.
9. D-Fructose 6-phosphate <=> alpha-D-Glucose 6-phosphate. alpha-D-Glucose 6-phosphate <=> D-Fructose 6-phosphate (R13199, EC 5.3.1.9). Catalysed by transaldolase / glucose-6-phosphate isomerase: QA639_32070.
10. alpha-D-Glucose 6-phosphate <=> beta-D-Glucose 6-phosphate (R02739, EC 5.3.1.9). Catalysed by transaldolase / glucose-6-phosphate isomerase: QA639_32070.

## Catechol ortho-cleavage, catechol => 3-oxoadipate (module M00568, complete in this genome)
1. Catechol <=> cis,cis-Muconate. Catechol + Oxygen <=> cis,cis-Muconate (R00817, EC 1.13.11.1). Catalysed by catechol 1,2-dioxygenase: QA639_18050.
2. cis,cis-Muconate <=> (S)-5-Oxo-2,5-dihydrofuran-2-acetate (R06989, EC 5.5.1.1). Catalysed by muconate cycloisomerase: QA639_18045.
3. (S)-5-Oxo-2,5-dihydrofuran-2-acetate <=> 2-Oxo-2,3-dihydrofuran-5-acetate (R06990, EC 5.3.3.4). Catalysed by muconolactone D-isomerase: catC (QA639_18070).
4. 2-Oxo-2,3-dihydrofuran-5-acetate <=> 3-Oxoadipate. 2-Oxo-2,3-dihydrofuran-5-acetate + H2O <=> 3-Oxoadipate (R02991, EC 3.1.1.24). Catalysed by 3-oxoadipate enol-lactonase: QA639_20195, pcaD (QA639_27645).

## Assimilatory nitrate reduction, nitrate => ammonia (module M00531, complete in this genome)
1. Nitrate <=> Nitrite. Nitrite + Acceptor + H2O <=> Nitrate + Reduced acceptor (R00798, EC 1.7.99.-). Catalysed by assimilatory nitrate reductase catalytic subunit: QA639_26400; nitrate reductase (cytochrome): napA (QA639_16530); nitrate reductase (cytochrome), electron transfer subunit: QA639_16535.
2. Nitrite <=> Ammonia. Ammonia + 3 NAD+ + 2 H2O <=> Nitrite + 3 NADH + 3 H+ (R00787, EC 1.7.1.4). Catalysed by nitrite reductase [NAD(P)H] small subunit: nirD (QA639_26405); nitrite reductase [NAD(P)H] large subunit: nirB (QA639_26410). Alternatively: Ammonia + 3 NADP+ + 2 H2O <=> Nitrite + 3 NADPH + 3 H+ (R00789, EC 1.7.1.4). Catalysed by nitrite reductase [NAD(P)H] small subunit: nirD; nitrite reductase [NAD(P)H] large subunit: nirB.

## CAM (Crassulacean acid metabolism), dark (module M00168, complete in this genome)
1. Phosphoenolpyruvate + CO2 <=> Oxaloacetate. Orthophosphate + Oxaloacetate <=> H2O + Phosphoenolpyruvate + CO2 (R00345, EC 4.1.1.31). Catalysed by phosphoenolpyruvate carboxylase: ppc (QA639_15240).
2. Oxaloacetate <=> (S)-Malate. (S)-Malate + NAD+ <=> Oxaloacetate + NADH + H+ (R00342, EC 1.1.1.37). Catalysed by malate dehydrogenase: mdh (QA639_02085).

## CAM (Crassulacean acid metabolism), light (module M00169, complete in this genome)
1. (S)-Malate <=> Pyruvate + CO2. (S)-Malate + NADP+ <=> Pyruvate + CO2 + NADPH + H+ (R00216, EC 1.1.1.40). Catalysed by malate dehydrogenase (oxaloacetate-decarboxylating)(NADP+): QA639_19830.
2. Pyruvate <=> Phosphoenolpyruvate. ATP + Pyruvate + Orthophosphate <=> AMP + Phosphoenolpyruvate + Diphosphate (R00206, EC 2.7.9.1). Catalysed by pyruvate, orthophosphate dikinase: ppdK (QA639_31790).

## Reductive citrate cycle (Arnon-Buchanan cycle) (module M00173, partly present)
1. Acetyl-CoA <=> Pyruvate. 2 Reduced ferredoxin + Acetyl-CoA + CO2 + 2 H+ <=> 2 Oxidized ferredoxin + Pyruvate + CoA (R01196, EC 1.2.7.11). Catalysed by 2-oxoglutarate/2-oxoacid ferredoxin oxidoreductase subunit alpha: QA639_32030; 2-oxoglutarate/2-oxoacid ferredoxin oxidoreductase subunit beta: QA639_32035.
2. Pyruvate <=> Phosphoenolpyruvate. Reaction R00206 (ppdK), as in step 2 of module M00169.
3. Phosphoenolpyruvate <=> Oxaloacetate. Reaction R00345 (ppc), as in step 1 of module M00168.
4. Oxaloacetate <=> (S)-Malate. Reaction R00342 (mdh), as in step 2 of module M00168.
5. (S)-Malate <=> Fumarate. (S)-Malate <=> Fumarate + H2O (R01082, EC 4.2.1.2). Catalysed by fumarate hydratase, class I: QA639_28240; fumarate hydratase, class II: fumC (QA639_31030).
6. Fumarate <=> Succinate. Quinone + Succinate <=> Hydroquinone + Fumarate (R02164, EC 1.3.5.1). Catalysed by succinate dehydrogenase flavoprotein subunit: sdhA (QA639_01770); succinate dehydrogenase iron-sulfur subunit: QA639_01765; succinate dehydrogenase cytochrome b subunit: sdhC (QA639_01780); succinate dehydrogenase membrane anchor subunit: sdhD (QA639_01775).
7. Succinate <=> Succinyl-CoA. ATP + Succinate + CoA <=> ADP + Orthophosphate + Succinyl-CoA (R00405, EC 6.2.1.5). Catalysed by succinyl-CoA synthetase alpha subunit: sucD (QA639_02100); succinyl-CoA synthetase beta subunit: sucC (QA639_02090).
8. Succinyl-CoA <=> 2-Oxoglutarate. 2 Reduced ferredoxin + Succinyl-CoA + CO2 + 2 H+ <=> 2 Oxidized ferredoxin + 2-Oxoglutarate + CoA (R01197, EC 1.2.7.11, 1.2.7.3). Catalysed by 2-oxoglutarate/2-oxoacid ferredoxin oxidoreductase subunit alpha: QA639_32030; 2-oxoglutarate/2-oxoacid ferredoxin oxidoreductase subunit beta: QA639_32035.
9. 2-Oxoglutarate <=> Isocitrate. Isocitrate + NADP+ <=> 2-Oxoglutarate + CO2 + NADPH + H+ (R00267, EC 1.1.1.42). Catalysed by isocitrate dehydrogenase: QA639_28005.
10. Isocitrate <=> cis-Aconitate. Isocitrate <=> cis-Aconitate + H2O (R01900, EC 4.2.1.3). Catalysed by aconitate hydratase: acnA (QA639_02040).
11. cis-Aconitate <=> Citrate. Citrate <=> cis-Aconitate + H2O (R01325, EC 4.2.1.3). Catalysed by aconitate hydratase: acnA.
12. Citrate <=> (3S)-Citryl-CoA. Reaction R01322. No gene is listed for this step.
13. (3S)-Citryl-CoA <=> Oxaloacetate + Acetyl-CoA. Reaction R00354. No gene is listed for this step.

## Ethylmalonyl pathway (module M00373, partly present)
1. Acetyl-CoA <=> Acetoacetyl-CoA. 2 Acetyl-CoA <=> CoA + Acetoacetyl-CoA (R00238, EC 2.3.1.9). Catalysed by acetyl-CoA C-acetyltransferase: QA639_08235, QA639_10990, QA639_15145, QA639_18680, QA639_18775, QA639_25850, QA639_30600, QA639_36280, QA639_38945, QA639_39290, QA639_39605, QA639_41030.
2. Acetoacetyl-CoA <=> (R)-3-Hydroxybutanoyl-CoA. (R)-3-Hydroxybutanoyl-CoA + NADP+ <=> Acetoacetyl-CoA + NADPH + H+ (R01977, EC 1.1.1.36). Catalysed by acetoacetyl-CoA reductase: phbB (QA639_33205), phbB (QA639_37280), phbB (QA639_41025).
3. (R)-3-Hydroxybutanoyl-CoA <=> Crotonoyl-CoA. (R)-3-Hydroxybutanoyl-CoA <=> Crotonoyl-CoA + H2O (R03027, EC 4.2.1.55). Catalysed by 3-hydroxybutyryl-CoA dehydratase: QA639_15645.
4. Crotonoyl-CoA <=> (2S)-Ethylmalonyl-CoA. Reaction R09291. No gene is listed for this step.
5. (2S)-Ethylmalonyl-CoA <=> (2R)-Ethylmalonyl-CoA (R09979, EC 5.1.99.1). Catalysed by methylmalonyl-CoA/ethylmalonyl-CoA epimerase: mce (QA639_23985).
6. (2R)-Ethylmalonyl-CoA <=> (2S)-Methylsuccinyl-CoA. Reaction R09292. No gene is listed for this step.
7. (2S)-Methylsuccinyl-CoA <=> 2-Methylfumaryl-CoA. Reaction R09293. No gene is listed for this step.
8. 2-Methylfumaryl-CoA <=> L-erythro-3-Methylmalyl-CoA. Reaction R05076. No gene is listed for this step.
9. L-erythro-3-Methylmalyl-CoA <=> Propanoyl-CoA + Glyoxylate. Propanoyl-CoA + Glyoxylate <=> L-erythro-3-Methylmalyl-CoA (R00934, EC 4.1.3.24). Catalysed by malyl-CoA/(S)-citramalyl-CoA lyase: QA639_24260.
10. Glyoxylate <=> L-Malyl-CoA. L-Malyl-CoA <=> Acetyl-CoA + Glyoxylate (R00473, EC 4.1.3.24). Catalysed by malyl-CoA/(S)-citramalyl-CoA lyase: QA639_24260.
11. L-Malyl-CoA <=> (S)-Malate. Reaction R10612. No gene is listed for this step.
12. From the product of step 9: Propanoyl-CoA <=> (S)-Methylmalonyl-CoA. ATP + Propanoyl-CoA + HCO3- <=> ADP + Orthophosphate + (S)-Methylmalonyl-CoA (R01859, EC 6.4.1.3). Catalysed by propionyl-CoA carboxylase alpha subunit: QA639_25580, QA639_37605; propionyl-CoA carboxylase beta subunit: QA639_25925, QA639_37610; acetyl-CoA/propionyl-CoA/long-chain acyl-CoA carboxylase, biotin carboxylase, biotin carboxyl carrier protein: QA639_33935.
13. (S)-Methylmalonyl-CoA <=> (R)-Methylmalonyl-CoA. (R)-Methylmalonyl-CoA <=> (S)-Methylmalonyl-CoA (R02765, EC 5.1.99.1). Catalysed by methylmalonyl-CoA/ethylmalonyl-CoA epimerase: mce.
14. (R)-Methylmalonyl-CoA <=> Succinyl-CoA (R00833, EC 5.4.99.2). Catalysed by methylmalonyl-CoA mutase: scpA (QA639_15825), QA639_15835.

## Phenylacetate degradation, phenylaxetate => acetyl-CoA/succinyl-CoA (module M00878, partly present)
1. Phenylacetic acid <=> Phenylacetyl-CoA. ATP + Phenylacetic acid + CoA <=> AMP + Diphosphate + Phenylacetyl-CoA (R02539, EC 6.2.1.30). Catalysed by phenylacetate-CoA ligase: paaF (QA639_14980).
2. Phenylacetyl-CoA <=> 2-(1,2-Epoxy-1,2-dihydrophenyl)acetyl-CoA. Phenylacetyl-CoA + Oxygen + NADPH + H+ <=> 2-(1,2-Epoxy-1,2-dihydrophenyl)acetyl-CoA + H2O + NADP+ (R09838, EC 1.14.13.149). Catalysed by ring-1,2-phenylacetyl-CoA epoxidase subunit PaaA: paaA (QA639_14950); ring-1,2-phenylacetyl-CoA epoxidase subunit PaaB: paaB (QA639_14955); ring-1,2-phenylacetyl-CoA epoxidase subunit PaaC: paaC (QA639_14960); ring-1,2-phenylacetyl-CoA epoxidase subunit PaaD: paaJ (QA639_14965); ring-1,2-phenylacetyl-CoA epoxidase subunit PaaE: paaK (QA639_14970).
3. 2-(1,2-Epoxy-1,2-dihydrophenyl)acetyl-CoA <=> 2-Oxepin-2(3H)-ylideneacetyl-CoA (R09837, EC 5.3.3.18). Catalysed by 2-(1,2-epoxy-1,2-dihydrophenyl)acetyl-CoA isomerase: QA639_15185, QA639_32780, QA639_40500.
4. 2-Oxepin-2(3H)-ylideneacetyl-CoA <=> 3-Oxo-5,6-dehydrosuberyl-CoA semialdehyde. 2-Oxepin-2(3H)-ylideneacetyl-CoA + H2O <=> 3-Oxo-5,6-dehydrosuberyl-CoA semialdehyde (R09836, EC 3.3.2.12). Catalysed by oxepin-CoA hydrolase / 3-oxo-5,6-dehydrosuberyl-CoA semialdehyde dehydrogenase: paaZ (QA639_10345).
5. 3-Oxo-5,6-dehydrosuberyl-CoA semialdehyde <=> 3-Oxo-5,6-dehydrosuberyl-CoA. 3-Oxo-5,6-dehydrosuberyl-CoA semialdehyde + NADP+ + H2O <=> 3-Oxo-5,6-dehydrosuberyl-CoA + NADPH + H+ (R09820, EC 1.2.1.91). Catalysed by oxepin-CoA hydrolase / 3-oxo-5,6-dehydrosuberyl-CoA semialdehyde dehydrogenase: paaZ.
6. 3-Oxo-5,6-dehydrosuberyl-CoA <=> 5-Carboxy-2-pentenoyl-CoA. 3-Oxo-5,6-dehydrosuberyl-CoA + CoA <=> 5-Carboxy-2-pentenoyl-CoA + Acetyl-CoA (R09839, EC 2.3.1.223). Catalysed by 2-(1,2-epoxy-1,2-dihydrophenyl)acetyl-CoA isomerase: QA639_15185, QA639_32780, QA639_40500.
7. 5-Carboxy-2-pentenoyl-CoA <=> (3S)-3-Hydroxyadipyl-CoA. 5-Carboxy-2-pentenoyl-CoA + H2O <=> (3S)-3-Hydroxyadipyl-CoA (R06942, EC 4.2.1.17). Catalysed by enoyl-CoA hydratase: QA639_15750; 3-hydroxyacyl-CoA dehydrogenase / enoyl-CoA hydratase / 3-hydroxybutyryl-CoA epimerase: QA639_10995, QA639_38940.
8. (3S)-3-Hydroxyadipyl-CoA <=> 3-Oxoadipyl-CoA. (3S)-3-Hydroxyadipyl-CoA + NAD+ <=> 3-Oxoadipyl-CoA + NADH + H+ (R06941, EC 1.1.1.157, 1.1.1.35). Catalysed by 3-hydroxybutyryl-CoA dehydrogenase: QA639_05310, QA639_22400; 3-hydroxyacyl-CoA dehydrogenase / enoyl-CoA hydratase / 3-hydroxybutyryl-CoA epimerase: QA639_10995, QA639_38940.
9. 3-Oxoadipyl-CoA <=> Succinyl-CoA. Succinyl-CoA + Acetyl-CoA <=> CoA + 3-Oxoadipyl-CoA (R00829, EC 2.3.1.174). Catalysed by 3-oxoadipyl-CoA thiolase: pcaF (QA639_41245).

## Formaldehyde assimilation, serine pathway (module M00346, partly present)
1. Glycine <=> L-Serine. 5,10-Methylenetetrahydrofolate + Glycine + H2O <=> Tetrahydrofolate + L-Serine (R00945, EC 2.1.2.1). Catalysed by glycine hydroxymethyltransferase: glyA (QA639_23705), glyA (QA639_24615).
2. L-Serine <=> Hydroxypyruvate. L-Serine + Glyoxylate <=> Hydroxypyruvate + Glycine (R00588, EC 2.6.1.45). Catalysed by alanine-glyoxylate transaminase / serine-glyoxylate transaminase / serine-pyruvate transaminase: QA639_02470, QA639_29715, QA639_29725.
3. Hydroxypyruvate <=> D-Glycerate. D-Glycerate + NAD+ <=> Hydroxypyruvate + NADH + H+ (R01388, EC 1.1.1.26, 1.1.1.81). Catalysed by glyoxylate reductase: QA639_00305; glyoxylate/hydroxypyruvate reductase: QA639_36760.
4. D-Glycerate <=> 2-Phospho-D-glycerate. D-Glycerate + ATP <=> 2-Phospho-D-glycerate + ADP (R08572, EC 2.7.1.165). Catalysed by glycerate 2-kinase: QA639_17485, QA639_39355.
5. 2-Phospho-D-glycerate <=> Phosphoenolpyruvate. 2-Phospho-D-glycerate <=> Phosphoenolpyruvate + H2O (R00658, EC 4.2.1.11). Catalysed by enolase 1/2/3: eno (QA639_23550).
6. Phosphoenolpyruvate <=> Oxaloacetate. Reaction R00345 (ppc), as in step 1 of module M00168.
7. Oxaloacetate <=> (S)-Malate. Reaction R00342 (mdh), as in step 2 of module M00168.
8. (S)-Malate <=> L-Malyl-CoA. Reaction R01256. No gene is listed for this step.
9. L-Malyl-CoA <=> Glyoxylate. Reaction R00473 (QA639_24260), as in step 10 of module M00373.
10. Glyoxylate <=> Glycine. Reaction R00588 (QA639_02470, QA639_29715, QA639_29725), as in step 2 of module M00346.

## Nicotinate degradation, nicotinate => fumarate (module M00622, partly present)
1. Nicotinate <=> 6-Hydroxynicotinate. Nicotinate + H2O + 2 Ferricytochrome <=> 6-Hydroxynicotinate + 2 Ferrocytochrome + 2 H+ (R09473, EC 1.17.2.1). Catalysed by nicotinate dehydrogenase subunit A: QA639_02980, QA639_14240; nicotinate dehydrogenase subunit B: QA639_02985, QA639_14235.
2. 6-Hydroxynicotinate <=> 2,5-Dihydroxypyridine. Reaction R08764. No gene is listed for this step.
3. 2,5-Dihydroxypyridine <=> N-Formylmaleamic acid. 2,5-Dihydroxypyridine + Oxygen <=> N-Formylmaleamic acid (R09125, EC 1.13.11.9). Catalysed by 2,5-dihydroxypyridine 5,6-dioxygenase: QA639_37430.
4. N-Formylmaleamic acid <=> Maleamate. N-Formylmaleamic acid + H2O <=> Maleamate + Formate (R09126, EC 3.5.1.106). Catalysed by N-formylmaleamate deformylase: QA639_37435.
5. Maleamate <=> Maleic acid. Maleic acid + Ammonia <=> Maleamate + H2O (R03540, EC 3.5.1.107). Catalysed by maleamate amidohydrolase: QA639_37440.
6. Maleic acid <=> Fumarate (R01087, EC 5.2.1.1). Catalysed by maleate isomerase: QA639_25350.

## Assimilatory sulfate reduction, sulfate => H2S (module M00176, partly present)
1. Sulfate <=> Adenylyl sulfate. ATP + Sulfate <=> Diphosphate + Adenylyl sulfate (R00529, EC 2.7.7.4). Catalysed by bifunctional enzyme CysN/CysC: cysC (QA639_38300); sulfate adenylyltransferase subunit 2: cysD (QA639_33090), cysD (QA639_38295).
2. Adenylyl sulfate <=> 3'-Phosphoadenylyl sulfate. ATP + Adenylyl sulfate <=> ADP + 3'-Phosphoadenylyl sulfate (R00509, EC 2.7.1.25). Catalysed by bifunctional enzyme CysN/CysC: cysC.
3. 3'-Phosphoadenylyl sulfate <=> Sulfite. Thioredoxin + 3'-Phosphoadenylyl sulfate <=> Thioredoxin disulfide + Sulfite + Adenosine 3',5'-bisphosphate (R02021, EC 1.8.4.8). Catalysed by phosphoadenosine phosphosulfate reductase: QA639_38270.
4. Sulfite <=> Hydrogen sulfide. Hydrogen sulfide + 3 NADP+ + 3 H2O <=> Sulfite + 3 NADPH + 3 H+ (R00858, EC 1.8.1.2). Catalysed by sulfite reductase (NADPH) hemoprotein beta-component: QA639_38280.

## Semi-phosphorylative Entner-Doudoroff pathway, gluconate => glycerate-3P (module M00308, partly present)
1. D-Gluconic acid <=> 2-Dehydro-3-deoxy-D-gluconate. Reaction R01538. No gene is listed for this step.
2. 2-Dehydro-3-deoxy-D-gluconate <=> 2-Dehydro-3-deoxy-6-phospho-D-gluconate. ATP + 2-Dehydro-3-deoxy-D-gluconate <=> ADP + 2-Dehydro-3-deoxy-6-phospho-D-gluconate (R01541, EC 2.7.1.45). Catalysed by 2-dehydro-3-deoxygluconokinase: QA639_18670.
3. 2-Dehydro-3-deoxy-6-phospho-D-gluconate <=> D-Glyceraldehyde 3-phosphate + Pyruvate (R05605, EC 4.1.2.14). Catalysed by 2-dehydro-3-deoxyphosphogluconate aldolase / (4S)-4-hydroxy-2-oxoglutarate aldolase: eda (QA639_18675).
4. D-Glyceraldehyde 3-phosphate <=> 3-Phospho-D-glyceroyl phosphate. Reaction R01061 (gap), as in step 3 of module M00165.
5. 3-Phospho-D-glyceroyl phosphate <=> 3-Phospho-D-glycerate. Reaction R01512 (QA639_36860), as in step 2 of module M00165.

## Dimethylsulfoniopropionate (DMSP) degradation, demethylation pathway, DMSP => methanethiol (module M00990, partly present)
1. S,S-Dimethyl-beta-propiothetin <=> 3-(Methylthio)propanoate. Reaction R10333. No gene is listed for this step.
2. 3-(Methylthio)propanoate <=> 3-(Methylthio)propanoyl-CoA. ATP + 3-(Methylthio)propanoate + CoA <=> AMP + Diphosphate + 3-(Methylthio)propanoyl-CoA (R10820, EC 6.2.1.44). Catalysed by 3-(methylthio)propionyl---CoA ligase: QA639_12215, QA639_22935.
3. 3-(Methylthio)propanoyl-CoA <=> 3-(Methylthio)acryloyl-CoA. 3-(Methylthio)propanoyl-CoA + Acceptor <=> 3-(Methylthio)acryloyl-CoA + Reduced acceptor (R11130, EC 1.3.99.41). Catalysed by 3-(methylsulfanyl)propanoyl-CoA dehydrogenase: QA639_12465, QA639_38950.
4. 3-(Methylthio)acryloyl-CoA <=> Methanethiol + Acetaldehyde. 3-(Methylthio)acryloyl-CoA + 2 H2O <=> Acetaldehyde + Methanethiol + CoA + CO2 (R10936, EC 4.2.1.155). Catalysed by (methylthio)acryloyl-CoA hydratase: QA639_39410.

## Further reactions
Acetyl-CoA <=> Malonyl-CoA. ATP + Acetyl-CoA + HCO3- <=> ADP + Orthophosphate + Malonyl-CoA (R00742, EC 6.4.1.2). Catalysed by acetyl-CoA carboxylase, biotin carboxylase subunit: accC (QA639_20430); acetyl-CoA carboxylase carboxyl transferase subunit alpha: QA639_40770; acetyl-CoA carboxylase carboxyl transferase subunit beta: accD (QA639_00440); acetyl-CoA carboxylase biotin carboxyl carrier protein: accB (QA639_20435); acetyl-CoA/propionyl-CoA/long-chain acyl-CoA carboxylase, biotin carboxylase, biotin carboxyl carrier protein: QA639_33935.
3-Hydroxypropionyl-CoA <=> Propenoyl-CoA. 3-Hydroxypropionyl-CoA <=> Propenoyl-CoA + H2O (R03045, EC 4.2.1.17). Catalysed by enoyl-CoA hydratase: QA639_15750; 3-hydroxyacyl-CoA dehydrogenase / enoyl-CoA hydratase / 3-hydroxybutyryl-CoA epimerase: QA639_10995, QA639_38940.
Propenoyl-CoA <=> Propanoyl-CoA. Propanoyl-CoA + NADP+ <=> Propenoyl-CoA + NADPH + H+ (R00919, EC 1.3.1.-). Catalysed by acrylyl-CoA reductase (NADPH): QA639_31775.
(3S)-Citramalyl-CoA <=> Acetyl-CoA + Pyruvate (R00237, EC 4.1.3.25). Catalysed by malyl-CoA/(S)-citramalyl-CoA lyase: QA639_24260.
4-Hydroxybutyryl-CoA <=> Crotonoyl-CoA. 4-Hydroxybutyryl-CoA <=> Crotonoyl-CoA + H2O (R10782, EC 4.2.1.120). Catalysed by 4-hydroxybutyryl-CoA dehydratase / vinylacetyl-CoA-Delta-isomerase: QA639_08730.
Crotonoyl-CoA <=> (S)-3-Hydroxybutanoyl-CoA. (S)-3-Hydroxybutanoyl-CoA <=> Crotonoyl-CoA + H2O (R03026, EC 4.2.1.17). Catalysed by enoyl-CoA hydratase: QA639_15750; 3-hydroxyacyl-CoA dehydrogenase / enoyl-CoA hydratase / 3-hydroxybutyryl-CoA epimerase: QA639_10995, QA639_38940.
(S)-3-Hydroxybutanoyl-CoA <=> Acetoacetyl-CoA. (S)-3-Hydroxybutanoyl-CoA + NAD+ <=> Acetoacetyl-CoA + NADH + H+ (R01975, EC 1.1.1.35). Catalysed by 3-hydroxyacyl-CoA dehydrogenase / enoyl-CoA hydratase / 3-hydroxybutyryl-CoA epimerase: QA639_10995, QA639_38940; 3-hydroxyacyl-CoA dehydrogenase: QA639_39300.
Catechol <=> 2-Hydroxymuconate semialdehyde. Catechol + Oxygen <=> 2-Hydroxymuconate semialdehyde (R00816, EC 1.13.11.2). Catalysed by catechol 2,3-dioxygenase: QA639_03390.
2-Hydroxymuconate <=> gamma-Oxalocrotonate (R03966, EC 5.3.2.6). Catalysed by 4-oxalocrotonate tautomerase: QA639_07660, QA639_24290, QA639_25535, QA639_28355.
4-Methylcatechol <=> 2-Hydroxy-5-methyl-cis,cis-muconic semialdehyde. 4-Methylcatechol + Oxygen <=> 2-Hydroxy-5-methyl-cis,cis-muconic semialdehyde (R05295, EC 1.13.11.2). Catalysed by catechol 2,3-dioxygenase: QA639_03390.
2-Hydroxy-5-methyl-cis,cis-muconate <=> 2-Oxo-5-methyl-cis-muconate (R05389, EC 5.3.2.6). Catalysed by 4-oxalocrotonate tautomerase: QA639_07660, QA639_24290, QA639_25535, QA639_28355.
Oxaloacetate + Acetyl-CoA <=> Citrate. Citrate + CoA <=> Acetyl-CoA + H2O + Oxaloacetate (R00351, EC 2.3.3.1). Catalysed by citrate synthase: gltA (QA639_23770), QA639_40720, QA639_40725.
Isocitrate <=> Oxalosuccinate. Isocitrate + NADP+ <=> Oxalosuccinate + NADPH + H+ (R01899, EC 1.1.1.42). Catalysed by isocitrate dehydrogenase: QA639_28005.
Oxalosuccinate <=> 2-Oxoglutarate. Oxalosuccinate <=> 2-Oxoglutarate + CO2 (R00268, EC 1.1.1.42). Catalysed by isocitrate dehydrogenase: QA639_28005.
2-Oxoglutarate <=> L-Glutamate. L-Glutamate + NADP+ + H2O <=> 2-Oxoglutarate + Ammonia + NADPH + H+ (R00248, EC 1.4.1.13). Catalysed by glutamate synthase (NADPH) large chain: gltB (QA639_36495); glutamate synthase (NADPH) small chain: QA639_36500.
5-Oxopentanoate <=> Glutarate. 5-Oxopentanoate + NAD+ + H2O <=> Glutarate + NADH + H+ (R02401, EC 1.2.1.20). Catalysed by succinate-semialdehyde dehydrogenase / glutarate-semialdehyde dehydrogenase: QA639_00110, QA639_13050.
Glutaryl-CoA <=> Crotonoyl-CoA. Glutaryl-CoA + Electron-transferring flavoprotein <=> Crotonoyl-CoA + Reduced electron-transferring flavoprotein + CO2 (R02488, EC 1.3.8.6). Catalysed by glutaryl-CoA dehydrogenase: QA639_12200.
D-Lysine <=> 6-Amino-2-oxohexanoate (R13034). Catalysed by D-lysine oxidase: QA639_20475.
trans-Cinnamate <=> cis-3-(3-Carboxyethenyl)-3,5-cyclohexadiene-1,2-diol. trans-Cinnamate + Oxygen + NADH + H+ <=> cis-3-(3-Carboxyethenyl)-3,5-cyclohexadiene-1,2-diol + NAD+ (R06783, EC 1.14.12.19). Catalysed by 3-phenylpropionate/trans-cinnamate dioxygenase ferredoxin reductase component: QA639_14680, QA639_41215.
trans-3-Hydroxycinnamate <=> trans-2,3-Dihydroxycinnamate. trans-3-Hydroxycinnamate + Oxygen + NADH + H+ <=> trans-2,3-Dihydroxycinnamate + H2O + NAD+ (R06787, EC 1.14.13.127). Catalysed by 3-(3-hydroxy-phenyl)propionate hydroxylase: QA639_02600, QA639_10820.
Benzoate <=> (1R,6S)-1,6-Dihydroxycyclohexa-2,4-diene-1-carboxylate. Benzoate + NADH + H+ + Oxygen <=> (1R,6S)-1,6-Dihydroxycyclohexa-2,4-diene-1-carboxylate + NAD+ (R05621, EC 1.14.12.10). Catalysed by benzoate/toluate 1,2-dioxygenase subunit alpha: QA639_32640; benzoate/toluate 1,2-dioxygenase subunit beta: QA639_32645.
Toluate <=> cis-1,2-Dihydroxy-4-methylcyclohexa-3,5-diene-1-carboxylate. Toluate + Oxygen + NADH + H+ <=> cis-1,2-Dihydroxy-4-methylcyclohexa-3,5-diene-1-carboxylate + NAD+ (R05290, EC 1.14.12.-). Catalysed by benzoate/toluate 1,2-dioxygenase subunit alpha: QA639_32640; benzoate/toluate 1,2-dioxygenase subunit beta: QA639_32645.
o-Toluate <=> 1,2-Dihydroxy-6-methylcyclohexa-3,5-dienecarboxylate. o-Toluate + Oxygen + NADH + H+ <=> 1,2-Dihydroxy-6-methylcyclohexa-3,5-dienecarboxylate + NAD+ (R05428, EC 1.14.12.-). Catalysed by benzoate/toluate 1,2-dioxygenase subunit alpha: QA639_32640; benzoate/toluate 1,2-dioxygenase subunit beta: QA639_32645.
m-Methylbenzoate <=> 1,6-Dihydroxy-5-methylcyclohexa-2,4-dienecarboxylate. m-Methylbenzoate + NADH + Oxygen + H+ <=> 1,6-Dihydroxy-5-methylcyclohexa-2,4-dienecarboxylate + NAD+ (R05665, EC 1.14.12.-). Catalysed by benzoate/toluate 1,2-dioxygenase subunit alpha: QA639_32640; benzoate/toluate 1,2-dioxygenase subunit beta: QA639_32645.
Acetate <=> Acetyl phosphate. ATP + Acetate <=> ADP + Acetyl phosphate (R00315, EC 2.7.2.1). Catalysed by acetate kinase: QA639_23075.
Acetate <=> Acetyl-CoA. ATP + Acetate + CoA <=> AMP + Diphosphate + Acetyl-CoA (R00235, EC 6.2.1.1). Catalysed by acetyl-CoA synthetase: acs (QA639_01385), QA639_07855, QA639_18850, QA639_37560.
10-Formyltetrahydrofolate <=> 5,10-Methenyltetrahydrofolate. 5,10-Methenyltetrahydrofolate + H2O <=> 10-Formyltetrahydrofolate + H+ (R01655, EC 3.5.4.9). Catalysed by methylenetetrahydrofolate dehydrogenase (NADP+) / methenyltetrahydrofolate cyclohydrolase: folD (QA639_01530), QA639_25765.
5,10-Methenyltetrahydrofolate <=> 5,10-Methylenetetrahydrofolate. 5,10-Methylenetetrahydrofolate + NADP+ <=> 5,10-Methenyltetrahydrofolate + NADPH (R01220, EC 1.5.1.5). Catalysed by methylenetetrahydrofolate dehydrogenase (NADP+) / methenyltetrahydrofolate cyclohydrolase: folD, QA639_25765.
5,10-Methylenetetrahydrofolate <=> 5-Methyltetrahydrofolate. 5-Methyltetrahydrofolate + NAD+ <=> 5,10-Methylenetetrahydrofolate + NADH + H+ (R07168, EC 1.5.1.54). Catalysed by methylenetetrahydrofolate reductase (NADH): metF (QA639_38695).
Naphthalene <=> cis-1,2-Dihydronaphthalene-1,2-diol. Naphthalene + Oxygen + NADH + H+ <=> cis-1,2-Dihydronaphthalene-1,2-diol + NAD+ (R02968, EC 1.14.12.12). Catalysed by naphthalene 1,2-dioxygenase ferredoxin component: QA639_32650.
(2R)-3-Sulfolactate <=> 3-Sulfopyruvate. (2R)-3-Sulfolactate + NAD+ <=> 3-Sulfopyruvate + NADH + H+ (R07136, EC 1.1.1.37). Catalysed by malate dehydrogenase: mdh.
L-Aspartate <=> 4-Phospho-L-aspartate. ATP + L-Aspartate <=> ADP + 4-Phospho-L-aspartate (R00480, EC 2.7.2.4). Catalysed by aspartate kinase: QA639_27055, QA639_40945.
4-Phospho-L-aspartate <=> L-Aspartate 4-semialdehyde. L-Aspartate 4-semialdehyde + Orthophosphate + NADP+ <=> 4-Phospho-L-aspartate + NADPH + H+ (R02291, EC 1.2.1.11). Catalysed by aspartate-semialdehyde dehydrogenase: QA639_01860, QA639_22300.
2-Hydroxy-5-carboxymethylmuconate semialdehyde <=> 5-Carboxymethyl-2-hydroxymuconate. 2-Hydroxy-5-carboxymethylmuconate semialdehyde + NAD+ + H2O <=> 5-Carboxymethyl-2-hydroxymuconate + NADH + H+ (R04418, EC 1.2.1.60). Catalysed by 5-carboxymethyl-2-hydroxymuconic-semialdehyde dehydrogenase: hpaE (QA639_15330).
5-Carboxymethyl-2-hydroxymuconate <=> 5-Carboxy-2-oxohept-3-enedioate (R04379, EC 5.3.3.10). Catalysed by 5-carboxymethyl-2-hydroxymuconate isomerase: QA639_15335.
3-Oxopropanoate <=> Acetyl-CoA. 3-Oxopropanoate + CoA + NAD+ <=> Acetyl-CoA + CO2 + NADH + H+ (R00705, EC 1.2.1.18, 1.2.1.27). Catalysed by malonate-semialdehyde dehydrogenase (acetylating) / methylmalonate-semialdehyde dehydrogenase: QA639_18830.
3-Oxopropanoate <=> Acetyl-CoA. 3-Oxopropanoate + CoA + NADP+ <=> Acetyl-CoA + CO2 + NADPH + H+ (R00706, EC 1.2.1.18). Catalysed by malonate-semialdehyde dehydrogenase (acetylating) / methylmalonate-semialdehyde dehydrogenase: QA639_18830.
D-Fructose 6-phosphate <=> D-Fructose 1,6-bisphosphate. ATP + D-Fructose 6-phosphate <=> ADP + D-Fructose 1,6-bisphosphate (R00756, EC 2.7.1.11). Catalysed by ATP-dependent phosphofructokinase / diphosphate-dependent phosphofructokinase: QA639_13970.
Oxaloacetate <=> Phosphoenolpyruvate. ATP + Oxaloacetate <=> ADP + Phosphoenolpyruvate + CO2 (R00341, EC 4.1.1.49). Catalysed by phosphoenolpyruvate carboxykinase (ATP): QA639_03995.
Phthalate <=> cis-4,5-Dihydroxycyclohexa-1(6),2-diene-1,2-dicarboxylate. Phthalate + Oxygen + NADH + H+ <=> cis-4,5-Dihydroxycyclohexa-1(6),2-diene-1,2-dicarboxylate + NAD+ (R03630, EC 1.14.12.7). Catalysed by phthalate 4,5-dioxygenase: QA639_41225.
